One subsystem of Phycisphaera-mikurensis (paromita98/RECONSTRUCTION-OF-GENOME-SCALE-METABOLIC-MODEL), a genome-scale metabolic model of Phycisphaera mikurensis: 19 reactions and 1 gene.

reaction | equation | compartment | EC | gene rule | PMID
Tryptamine:oxygen oxidoreductase(deaminating)(flavin-containing) | H2O + O2 + Tryptamine → H2O2 + NH3 + Indoleacetaldehyde | cytosol | 1.4.3.4, 1.4.3.9 | - | -
Tyramine:oxygen oxidoreductase(deaminating)(flavin-containing) | H2O + O2 + Tyramine → H2O2 + NH3 + 4-Hydroxyphenylacetaldehyde | cytosol | 1.4.3.4, 1.4.3.9 | - | -
Aminoacetone:oxygen oxidoreductase(deaminating)(flavin-containing) | H2O + O2 + Aminoacetone → H2O2 + NH3 + 2-Oxopropanal | cytosol | 1.4.3.4, 1.4.3.9 | - | -
4-[(1R)-2-Amino-1-hydroxyethyl]-1,2-benzenediol:oxygen oxidoreductase(deaminating)(flavin-containing) | H2O + O2 + Arterenol → H2O2 + NH3 + 3,4-Dihydroxymandelaldehyde | cytosol | 1.4.3.4, 1.4.3.9 | - | -
Phenethylamine:oxygen oxidoreductase (deaminating) | H2O + O2 + Phenethylamine → H2O2 + NH3 + alpha-Tolualdehyde | cytosol | 1.4.3.4, 1.4.3.9 | - | -
Phenylacetaldehyde:NAD+ oxidoreductase | H2O + NAD + alpha-Tolualdehyde ⇌ H+ + NADH + PACT | cytosol | 1.2.1.39 | NC_017080_1_3040685_3042103 | -
5-Hydroxytryptamine:oxygen oxidoreductase(deaminating)(flavin-containing) | H2O + O2 + Serotonin → H2O2 + NH3 + 5-Hydroxyindoleacetaldehyde | cytosol | 1.4.3.4, 1.4.3.9 | - | -
4-[(1R)-1-Hydroxy-2-(methylamino)ethyl]-1,2-benzenediol:oxygen oxidoreductase(deaminating)(flavin-containing) | H2O + O2 + L-Adrenaline → H2O2 + Methanamine + 3,4-Dihydroxymandelaldehyde | cytosol | 1.4.3.4, 1.4.3.9 | - | -
N-Acetylputrescine:oxygen oxidoreductase(deaminating)(flavin-containing) | H2O + O2 + N-Acetylputrescine → H2O2 + NH3 + N4-Acetylaminobutanal | cytosol | 1.4.3.4, 1.4.3.9 | - | -
4-(2-Aminoethyl)-1,2-benzenediol:oxygen oxidoreductase(deaminating)(flavin-containing) | H2O + O2 + Dopamine → H2O2 + NH3 + Protocatechuatealdehyde | cytosol | 1.4.3.4, 1.4.3.9 | - | -
N-Methylhistamine:oxygen oxidoreductase (deaminating) (copper-containing) | H2O + O2 + 3-Methylhistamine → H2O2 + NH3 + Methylimidazoleacetaldehyde | cytosol | 1.4.3.4, 1.4.3.9 | - | -
3-Methoxytyramine:oxygen oxidoreductase (deaminating) (copper-containing) | H2O + O2 + 3-Methoxytyramine → H2O2 + NH3 + 3-Methoxy-4-hydroxyphenylacetaldehyde | cytosol | 1.4.3.4, 1.4.3.9 | - | -
L-Normetanephrine:oxygen oxidoreductase (deaminating) (copper-containing) | H2O + O2 + L-Normetanephrine → H2O2 + NH3 + 3-Methoxy-4-hydroxyphenylglycolaldehyde | cytosol | 1.4.3.4, 1.4.3.9 | - | -
L-Metanephrine:oxygen oxidoreductase (deaminating) (flavin-containing) | H2O + O2 + L-Metanephrine → H2O2 + Methanamine + 3-Methoxy-4-hydroxyphenylglycolaldehyde | cytosol | 1.4.3.4, 1.4.3.9 | - | -
3-Hydroxykynurenamine:oxygen oxidoreductase(deaminating)(flavin-containing) | O2 + 3-Hydroxykynurenamine → H2O2 + NH3 + Quinoline-4,8-diol | cytosol | 1.4.3.4, 1.4.3.9 | - | -
5-Hydroxykynurenamine:oxygen oxidoreductase(deaminating)(flavin-containing) | O2 + 5-Hydroxykynurenamine → H2O2 + NH3 + Quinoline-4,6-diol | cytosol | 1.4.3.4, 1.4.3.9 | - | -
didemethylcitalopram:oxygen oxidoreductase(deaminating)(flavin-containing) | H2O + O2 + Didemethylcitalopram → H2O2 + NH3 + Citalopram aldehyde | cytosol | 1.4.3.4, 1.4.3.9 | - | -
Citalopram:oxygen oxidoreductase(deaminating)(flavin-containing) | H2O + O2 + Citalopram → H2O2 + Citalopram aldehyde + (CH3)2NH | cytosol | 1.4.3.4, 1.4.3.9 | - | -
Demethylcitalopram:oxygen oxidoreductase(deaminating)(flavin-containing) | H2O + O2 + Demethylcitalopram → H2O2 + Methanamine + Citalopram aldehyde | cytosol | 1.4.3.4, 1.4.3.9 | - | -

Subsystem: phenylethylamine degradation I